Diacylglycerol O-acyltransferase 1 (gene DGAT1, UniProt O75907, HMDBP00243, locus 8q24.3); also called ACAT-related gene product 1, Diglyceride acyltransferase, Acyl-CoA retinol O-fatty-acyltransferase, ARAT, Retinol O-fatty-acyltransferase (part 54 of 114)

Organism: Homo sapiens

Pathways
De Novo Triacylglycerol Biosynthesis TG(22:0/22:1(13Z)/20:4(8Z,11Z,14Z,17Z)) (SMP19782); De Novo Triacylglycerol Biosynthesis TG(22:0/22:1(13Z)/20:5(5Z,8Z,11Z,14Z,17Z)) (SMP19783); De Novo Triacylglycerol Biosynthesis TG(22:0/22:1(13Z)/22:0) (SMP19764); De Novo Triacylglycerol Biosynthesis TG(22:0/22:1(13Z)/22:1(13Z)) (SMP19772); De Novo Triacylglycerol Biosynthesis TG(22:0/22:1(13Z)/22:2(13Z,16Z)) (SMP19777); De Novo Triacylglycerol Biosynthesis TG(22:0/22:1(13Z)/22:4(7Z,10Z,13Z,16Z)) (SMP19778); De Novo Triacylglycerol Biosynthesis TG(22:0/22:1(13Z)/22:5(4Z,7Z,10Z,13Z,16Z)) (SMP19779); De Novo Triacylglycerol Biosynthesis TG(22:0/22:1(13Z)/22:5(7Z,10Z,13Z,16Z,19Z)) (SMP19784); De Novo Triacylglycerol Biosynthesis TG(22:0/22:1(13Z)/22:6(4Z,7Z,10Z,13Z,16Z,19Z)) (SMP19785); De Novo Triacylglycerol Biosynthesis TG(22:0/22:1(13Z)/24:0) (SMP19765); De Novo Triacylglycerol Biosynthesis TG(22:0/22:1(13Z)/24:1(15Z)) (SMP19773); De Novo Triacylglycerol Biosynthesis TG(22:0/22:2(13Z,16Z)/14:1(9Z)) (SMP19876); De Novo Triacylglycerol Biosynthesis TG(22:0/22:2(13Z,16Z)/16:1(9Z)) (SMP19877); De Novo Triacylglycerol Biosynthesis TG(22:0/22:2(13Z,16Z)/18:1(11Z)) (SMP19878); De Novo Triacylglycerol Biosynthesis TG(22:0/22:2(13Z,16Z)/18:1(9Z)) (SMP19879); De Novo Triacylglycerol Biosynthesis TG(22:0/22:2(13Z,16Z)/18:2(9Z,12Z)) (SMP19884); De Novo Triacylglycerol Biosynthesis TG(22:0/22:2(13Z,16Z)/18:3(6Z,9Z,12Z)) (SMP19885); De Novo Triacylglycerol Biosynthesis TG(22:0/22:2(13Z,16Z)/18:3(9Z,12Z,15Z)) (SMP19890); De Novo Triacylglycerol Biosynthesis TG(22:0/22:2(13Z,16Z)/18:4(6Z,9Z,12Z,15Z)) (SMP19891); De Novo Triacylglycerol Biosynthesis TG(22:0/22:2(13Z,16Z)/20:1(11Z)) (SMP19880); De Novo Triacylglycerol Biosynthesis TG(22:0/22:2(13Z,16Z)/20:2(11Z,14Z)) (SMP36303); De Novo Triacylglycerol Biosynthesis TG(22:0/22:2(13Z,16Z)/20:3(5Z,8Z,11Z)) (SMP19881); De Novo Triacylglycerol Biosynthesis TG(22:0/22:2(13Z,16Z)/20:3(8Z,11Z,14Z)) (SMP36304); De Novo Triacylglycerol Biosynthesis TG(22:0/22:2(13Z,16Z)/20:4(5Z,8Z,11Z,14Z)) (SMP19886); De Novo Triacylglycerol Biosynthesis TG(22:0/22:2(13Z,16Z)/20:4(8Z,11Z,14Z,17Z)) (SMP19892); De Novo Triacylglycerol Biosynthesis TG(22:0/22:2(13Z,16Z)/20:5(5Z,8Z,11Z,14Z,17Z)) (SMP19893); De Novo Triacylglycerol Biosynthesis TG(22:0/22:2(13Z,16Z)/22:0) (SMP19874); De Novo Triacylglycerol Biosynthesis TG(22:0/22:2(13Z,16Z)/22:1(13Z)) (SMP19882); De Novo Triacylglycerol Biosynthesis TG(22:0/22:2(13Z,16Z)/22:2(13Z,16Z)) (SMP19887); De Novo Triacylglycerol Biosynthesis TG(22:0/22:2(13Z,16Z)/22:4(7Z,10Z,13Z,16Z)) (SMP19888); De Novo Triacylglycerol Biosynthesis TG(22:0/22:2(13Z,16Z)/22:5(4Z,7Z,10Z,13Z,16Z)) (SMP19889); De Novo Triacylglycerol Biosynthesis TG(22:0/22:2(13Z,16Z)/22:5(7Z,10Z,13Z,16Z,19Z)) (SMP19894); De Novo Triacylglycerol Biosynthesis TG(22:0/22:2(13Z,16Z)/22:6(4Z,7Z,10Z,13Z,16Z,19Z)) (SMP19895); De Novo Triacylglycerol Biosynthesis TG(22:0/22:2(13Z,16Z)/24:0) (SMP19875); De Novo Triacylglycerol Biosynthesis TG(22:0/22:2(13Z,16Z)/24:1(15Z)) (SMP19883); De Novo Triacylglycerol Biosynthesis TG(22:0/22:4(7Z,10Z,13Z,16Z)/14:1(9Z)) (SMP19898); De Novo Triacylglycerol Biosynthesis TG(22:0/22:4(7Z,10Z,13Z,16Z)/16:1(9Z)) (SMP19899); De Novo Triacylglycerol Biosynthesis TG(22:0/22:4(7Z,10Z,13Z,16Z)/18:1(11Z)) (SMP19900); De Novo Triacylglycerol Biosynthesis TG(22:0/22:4(7Z,10Z,13Z,16Z)/18:1(9Z)) (SMP19901); De Novo Triacylglycerol Biosynthesis TG(22:0/22:4(7Z,10Z,13Z,16Z)/18:2(9Z,12Z)) (SMP19906); De Novo Triacylglycerol Biosynthesis TG(22:0/22:4(7Z,10Z,13Z,16Z)/18:3(6Z,9Z,12Z)) (SMP19907); De Novo Triacylglycerol Biosynthesis TG(22:0/22:4(7Z,10Z,13Z,16Z)/18:3(9Z,12Z,15Z)) (SMP19912); De Novo Triacylglycerol Biosynthesis TG(22:0/22:4(7Z,10Z,13Z,16Z)/18:4(6Z,9Z,12Z,15Z)) (SMP19913); De Novo Triacylglycerol Biosynthesis TG(22:0/22:4(7Z,10Z,13Z,16Z)/20:1(11Z)) (SMP19902); De Novo Triacylglycerol Biosynthesis TG(22:0/22:4(7Z,10Z,13Z,16Z)/20:2(11Z,14Z)) (SMP36305); De Novo Triacylglycerol Biosynthesis TG(22:0/22:4(7Z,10Z,13Z,16Z)/20:3(5Z,8Z,11Z)) (SMP19903); De Novo Triacylglycerol Biosynthesis TG(22:0/22:4(7Z,10Z,13Z,16Z)/20:3(8Z,11Z,14Z)) (SMP36306); De Novo Triacylglycerol Biosynthesis TG(22:0/22:4(7Z,10Z,13Z,16Z)/20:4(5Z,8Z,11Z,14Z)) (SMP19908); De Novo Triacylglycerol Biosynthesis TG(22:0/22:4(7Z,10Z,13Z,16Z)/20:4(8Z,11Z,14Z,17Z)) (SMP19914); De Novo Triacylglycerol Biosynthesis TG(22:0/22:4(7Z,10Z,13Z,16Z)/20:5(5Z,8Z,11Z,14Z,17Z)) (SMP19915); De Novo Triacylglycerol Biosynthesis TG(22:0/22:4(7Z,10Z,13Z,16Z)/22:0) (SMP19896); De Novo Triacylglycerol Biosynthesis TG(22:0/22:4(7Z,10Z,13Z,16Z)/22:1(13Z)) (SMP19904); De Novo Triacylglycerol Biosynthesis TG(22:0/22:4(7Z,10Z,13Z,16Z)/22:2(13Z,16Z)) (SMP19909); De Novo Triacylglycerol Biosynthesis TG(22:0/22:4(7Z,10Z,13Z,16Z)/22:4(7Z,10Z,13Z,16Z)) (SMP19910); De Novo Triacylglycerol Biosynthesis TG(22:0/22:4(7Z,10Z,13Z,16Z)/22:5(4Z,7Z,10Z,13Z,16Z)) (SMP19911); De Novo Triacylglycerol Biosynthesis TG(22:0/22:4(7Z,10Z,13Z,16Z)/22:5(7Z,10Z,13Z,16Z,19Z)) (SMP19916); De Novo Triacylglycerol Biosynthesis TG(22:0/22:4(7Z,10Z,13Z,16Z)/22:6(4Z,7Z,10Z,13Z,16Z,19Z)) (SMP19917); De Novo Triacylglycerol Biosynthesis TG(22:0/22:4(7Z,10Z,13Z,16Z)/24:0) (SMP19897); De Novo Triacylglycerol Biosynthesis TG(22:0/22:4(7Z,10Z,13Z,16Z)/24:1(15Z)) (SMP19905); De Novo Triacylglycerol Biosynthesis TG(22:0/22:5(4Z,7Z,10Z,13Z,16Z)/14:1(9Z)) (SMP19920); De Novo Triacylglycerol Biosynthesis TG(22:0/22:5(4Z,7Z,10Z,13Z,16Z)/16:1(9Z)) (SMP19921); De Novo Triacylglycerol Biosynthesis TG(22:0/22:5(4Z,7Z,10Z,13Z,16Z)/18:1(11Z)) (SMP19922); De Novo Triacylglycerol Biosynthesis TG(22:0/22:5(4Z,7Z,10Z,13Z,16Z)/18:1(9Z)) (SMP19923); De Novo Triacylglycerol Biosynthesis TG(22:0/22:5(4Z,7Z,10Z,13Z,16Z)/18:2(9Z,12Z)) (SMP19928); De Novo Triacylglycerol Biosynthesis TG(22:0/22:5(4Z,7Z,10Z,13Z,16Z)/18:3(6Z,9Z,12Z)) (SMP19929); De Novo Triacylglycerol Biosynthesis TG(22:0/22:5(4Z,7Z,10Z,13Z,16Z)/18:3(9Z,12Z,15Z)) (SMP19934); De Novo Triacylglycerol Biosynthesis TG(22:0/22:5(4Z,7Z,10Z,13Z,16Z)/18:4(6Z,9Z,12Z,15Z)) (SMP19935); De Novo Triacylglycerol Biosynthesis TG(22:0/22:5(4Z,7Z,10Z,13Z,16Z)/20:1(11Z)) (SMP19924); De Novo Triacylglycerol Biosynthesis TG(22:0/22:5(4Z,7Z,10Z,13Z,16Z)/20:2(11Z,14Z)) (SMP36307); De Novo Triacylglycerol Biosynthesis TG(22:0/22:5(4Z,7Z,10Z,13Z,16Z)/20:3(5Z,8Z,11Z)) (SMP19925); De Novo Triacylglycerol Biosynthesis TG(22:0/22:5(4Z,7Z,10Z,13Z,16Z)/20:3(8Z,11Z,14Z)) (SMP36308); De Novo Triacylglycerol Biosynthesis TG(22:0/22:5(4Z,7Z,10Z,13Z,16Z)/20:4(5Z,8Z,11Z,14Z)) (SMP19930); De Novo Triacylglycerol Biosynthesis TG(22:0/22:5(4Z,7Z,10Z,13Z,16Z)/20:4(8Z,11Z,14Z,17Z)) (SMP19936); De Novo Triacylglycerol Biosynthesis TG(22:0/22:5(4Z,7Z,10Z,13Z,16Z)/20:5(5Z,8Z,11Z,14Z,17Z)) (SMP19937); De Novo Triacylglycerol Biosynthesis TG(22:0/22:5(4Z,7Z,10Z,13Z,16Z)/22:0) (SMP19918); De Novo Triacylglycerol Biosynthesis TG(22:0/22:5(4Z,7Z,10Z,13Z,16Z)/22:1(13Z)) (SMP19926); De Novo Triacylglycerol Biosynthesis TG(22:0/22:5(4Z,7Z,10Z,13Z,16Z)/22:2(13Z,16Z)) (SMP19931); De Novo Triacylglycerol Biosynthesis TG(22:0/22:5(4Z,7Z,10Z,13Z,16Z)/22:4(7Z,10Z,13Z,16Z)) (SMP19932); De Novo Triacylglycerol Biosynthesis TG(22:0/22:5(4Z,7Z,10Z,13Z,16Z)/22:5(4Z,7Z,10Z,13Z,16Z)) (SMP19933); De Novo Triacylglycerol Biosynthesis TG(22:0/22:5(4Z,7Z,10Z,13Z,16Z)/22:5(7Z,10Z,13Z,16Z,19Z)) (SMP19938); De Novo Triacylglycerol Biosynthesis TG(22:0/22:5(4Z,7Z,10Z,13Z,16Z)/22:6(4Z,7Z,10Z,13Z,16Z,19Z)) (SMP19939); De Novo Triacylglycerol Biosynthesis TG(22:0/22:5(4Z,7Z,10Z,13Z,16Z)/24:0) (SMP19919); De Novo Triacylglycerol Biosynthesis TG(22:0/22:5(4Z,7Z,10Z,13Z,16Z)/24:1(15Z)) (SMP19927); De Novo Triacylglycerol Biosynthesis TG(22:0/22:5(7Z,10Z,13Z,16Z,19Z)/14:1(9Z)) (SMP20030); De Novo Triacylglycerol Biosynthesis TG(22:0/22:5(7Z,10Z,13Z,16Z,19Z)/16:1(9Z)) (SMP20031); De Novo Triacylglycerol Biosynthesis TG(22:0/22:5(7Z,10Z,13Z,16Z,19Z)/18:1(11Z)) (SMP20032); De Novo Triacylglycerol Biosynthesis TG(22:0/22:5(7Z,10Z,13Z,16Z,19Z)/18:1(9Z)) (SMP20033); De Novo Triacylglycerol Biosynthesis TG(22:0/22:5(7Z,10Z,13Z,16Z,19Z)/18:2(9Z,12Z)) (SMP20038); De Novo Triacylglycerol Biosynthesis TG(22:0/22:5(7Z,10Z,13Z,16Z,19Z)/18:3(6Z,9Z,12Z)) (SMP20039); De Novo Triacylglycerol Biosynthesis TG(22:0/22:5(7Z,10Z,13Z,16Z,19Z)/18:3(9Z,12Z,15Z)) (SMP20044); De Novo Triacylglycerol Biosynthesis TG(22:0/22:5(7Z,10Z,13Z,16Z,19Z)/18:4(6Z,9Z,12Z,15Z)) (SMP20045); De Novo Triacylglycerol Biosynthesis TG(22:0/22:5(7Z,10Z,13Z,16Z,19Z)/20:1(11Z)) (SMP20034); De Novo Triacylglycerol Biosynthesis TG(22:0/22:5(7Z,10Z,13Z,16Z,19Z)/20:2(11Z,14Z)) (SMP36309); De Novo Triacylglycerol Biosynthesis TG(22:0/22:5(7Z,10Z,13Z,16Z,19Z)/20:3(5Z,8Z,11Z)) (SMP20035); De Novo Triacylglycerol Biosynthesis TG(22:0/22:5(7Z,10Z,13Z,16Z,19Z)/20:3(8Z,11Z,14Z)) (SMP36310); De Novo Triacylglycerol Biosynthesis TG(22:0/22:5(7Z,10Z,13Z,16Z,19Z)/20:4(5Z,8Z,11Z,14Z)) (SMP20040); De Novo Triacylglycerol Biosynthesis TG(22:0/22:5(7Z,10Z,13Z,16Z,19Z)/20:4(8Z,11Z,14Z,17Z)) (SMP20046); De Novo Triacylglycerol Biosynthesis TG(22:0/22:5(7Z,10Z,13Z,16Z,19Z)/20:5(5Z,8Z,11Z,14Z,17Z)) (SMP20047); De Novo Triacylglycerol Biosynthesis TG(22:0/22:5(7Z,10Z,13Z,16Z,19Z)/22:0) (SMP20028); De Novo Triacylglycerol Biosynthesis TG(22:0/22:5(7Z,10Z,13Z,16Z,19Z)/22:1(13Z)) (SMP20036); De Novo Triacylglycerol Biosynthesis TG(22:0/22:5(7Z,10Z,13Z,16Z,19Z)/22:2(13Z,16Z)) (SMP20041); De Novo Triacylglycerol Biosynthesis TG(22:0/22:5(7Z,10Z,13Z,16Z,19Z)/22:4(7Z,10Z,13Z,16Z)) (SMP20042); De Novo Triacylglycerol Biosynthesis TG(22:0/22:5(7Z,10Z,13Z,16Z,19Z)/22:5(4Z,7Z,10Z,13Z,16Z)) (SMP20043); De Novo Triacylglycerol Biosynthesis TG(22:0/22:5(7Z,10Z,13Z,16Z,19Z)/22:5(7Z,10Z,13Z,16Z,19Z)) (SMP20048); De Novo Triacylglycerol Biosynthesis TG(22:0/22:5(7Z,10Z,13Z,16Z,19Z)/22:6(4Z,7Z,10Z,13Z,16Z,19Z)) (SMP20049); De Novo Triacylglycerol Biosynthesis TG(22:0/22:5(7Z,10Z,13Z,16Z,19Z)/24:0) (SMP20029); De Novo Triacylglycerol Biosynthesis TG(22:0/22:5(7Z,10Z,13Z,16Z,19Z)/24:1(15Z)) (SMP20037); De Novo Triacylglycerol Biosynthesis TG(22:0/22:6(4Z,7Z,10Z,13Z,16Z,19Z)/14:1(9Z)) (SMP20052); De Novo Triacylglycerol Biosynthesis TG(22:0/22:6(4Z,7Z,10Z,13Z,16Z,19Z)/16:1(9Z)) (SMP20053); De Novo Triacylglycerol Biosynthesis TG(22:0/22:6(4Z,7Z,10Z,13Z,16Z,19Z)/18:1(11Z)) (SMP20054); De Novo Triacylglycerol Biosynthesis TG(22:0/22:6(4Z,7Z,10Z,13Z,16Z,19Z)/18:1(9Z)) (SMP20055); De Novo Triacylglycerol Biosynthesis TG(22:0/22:6(4Z,7Z,10Z,13Z,16Z,19Z)/18:2(9Z,12Z)) (SMP20060); De Novo Triacylglycerol Biosynthesis TG(22:0/22:6(4Z,7Z,10Z,13Z,16Z,19Z)/18:3(6Z,9Z,12Z)) (SMP20061); De Novo Triacylglycerol Biosynthesis TG(22:0/22:6(4Z,7Z,10Z,13Z,16Z,19Z)/18:3(9Z,12Z,15Z)) (SMP20066); De Novo Triacylglycerol Biosynthesis TG(22:0/22:6(4Z,7Z,10Z,13Z,16Z,19Z)/18:4(6Z,9Z,12Z,15Z)) (SMP20067); De Novo Triacylglycerol Biosynthesis TG(22:0/22:6(4Z,7Z,10Z,13Z,16Z,19Z)/20:1(11Z)) (SMP20056); De Novo Triacylglycerol Biosynthesis TG(22:0/22:6(4Z,7Z,10Z,13Z,16Z,19Z)/20:2(11Z,14Z)) (SMP36311); De Novo Triacylglycerol Biosynthesis TG(22:0/22:6(4Z,7Z,10Z,13Z,16Z,19Z)/20:3(5Z,8Z,11Z)) (SMP20057); De Novo Triacylglycerol Biosynthesis TG(22:0/22:6(4Z,7Z,10Z,13Z,16Z,19Z)/20:3(8Z,11Z,14Z)) (SMP36312); De Novo Triacylglycerol Biosynthesis TG(22:0/22:6(4Z,7Z,10Z,13Z,16Z,19Z)/20:4(5Z,8Z,11Z,14Z)) (SMP20062); De Novo Triacylglycerol Biosynthesis TG(22:0/22:6(4Z,7Z,10Z,13Z,16Z,19Z)/20:4(8Z,11Z,14Z,17Z)) (SMP20068); De Novo Triacylglycerol Biosynthesis TG(22:0/22:6(4Z,7Z,10Z,13Z,16Z,19Z)/20:5(5Z,8Z,11Z,14Z,17Z)) (SMP20069); De Novo Triacylglycerol Biosynthesis TG(22:0/22:6(4Z,7Z,10Z,13Z,16Z,19Z)/22:0) (SMP20050); De Novo Triacylglycerol Biosynthesis TG(22:0/22:6(4Z,7Z,10Z,13Z,16Z,19Z)/22:1(13Z)) (SMP20058); De Novo Triacylglycerol Biosynthesis TG(22:0/22:6(4Z,7Z,10Z,13Z,16Z,19Z)/22:2(13Z,16Z)) (SMP20063); De Novo Triacylglycerol Biosynthesis TG(22:0/22:6(4Z,7Z,10Z,13Z,16Z,19Z)/22:4(7Z,10Z,13Z,16Z)) (SMP20064); De Novo Triacylglycerol Biosynthesis TG(22:0/22:6(4Z,7Z,10Z,13Z,16Z,19Z)/22:5(4Z,7Z,10Z,13Z,16Z)) (SMP20065); De Novo Triacylglycerol Biosynthesis TG(22:0/22:6(4Z,7Z,10Z,13Z,16Z,19Z)/22:5(7Z,10Z,13Z,16Z,19Z)) (SMP20070); De Novo Triacylglycerol Biosynthesis TG(22:0/22:6(4Z,7Z,10Z,13Z,16Z,19Z)/22:6(4Z,7Z,10Z,13Z,16Z,19Z)) (SMP20071); De Novo Triacylglycerol Biosynthesis TG(22:0/22:6(4Z,7Z,10Z,13Z,16Z,19Z)/24:0) (SMP20051); De Novo Triacylglycerol Biosynthesis TG(22:0/22:6(4Z,7Z,10Z,13Z,16Z,19Z)/24:1(15Z)) (SMP20059); De Novo Triacylglycerol Biosynthesis TG(22:0/24:0/14:1(9Z)) (SMP19612); De Novo Triacylglycerol Biosynthesis TG(22:0/24:0/16:1(9Z)) (SMP19613); De Novo Triacylglycerol Biosynthesis TG(22:0/24:0/18:1(11Z)) (SMP19614); De Novo Triacylglycerol Biosynthesis TG(22:0/24:0/18:1(9Z)) (SMP19615); De Novo Triacylglycerol Biosynthesis TG(22:0/24:0/18:2(9Z,12Z)) (SMP19620); De Novo Triacylglycerol Biosynthesis TG(22:0/24:0/18:3(6Z,9Z,12Z)) (SMP19621); De Novo Triacylglycerol Biosynthesis TG(22:0/24:0/18:3(9Z,12Z,15Z)) (SMP19626); De Novo Triacylglycerol Biosynthesis TG(22:0/24:0/18:4(6Z,9Z,12Z,15Z)) (SMP19627); De Novo Triacylglycerol Biosynthesis TG(22:0/24:0/20:1(11Z)) (SMP19616); De Novo Triacylglycerol Biosynthesis TG(22:0/24:0/20:2(11Z,14Z)) (SMP36313); De Novo Triacylglycerol Biosynthesis TG(22:0/24:0/20:3(5Z,8Z,11Z)) (SMP19617); De Novo Triacylglycerol Biosynthesis TG(22:0/24:0/20:3(8Z,11Z,14Z)) (SMP36314); De Novo Triacylglycerol Biosynthesis TG(22:0/24:0/20:4(5Z,8Z,11Z,14Z)) (SMP19622); De Novo Triacylglycerol Biosynthesis TG(22:0/24:0/20:4(8Z,11Z,14Z,17Z)) (SMP19628); De Novo Triacylglycerol Biosynthesis TG(22:0/24:0/20:5(5Z,8Z,11Z,14Z,17Z)) (SMP19629); De Novo Triacylglycerol Biosynthesis TG(22:0/24:0/22:0) (SMP19610); De Novo Triacylglycerol Biosynthesis TG(22:0/24:0/22:1(13Z)) (SMP19618); De Novo Triacylglycerol Biosynthesis TG(22:0/24:0/22:2(13Z,16Z)) (SMP19623); De Novo Triacylglycerol Biosynthesis TG(22:0/24:0/22:4(7Z,10Z,13Z,16Z)) (SMP19624); De Novo Triacylglycerol Biosynthesis TG(22:0/24:0/22:5(4Z,7Z,10Z,13Z,16Z)) (SMP19625); De Novo Triacylglycerol Biosynthesis TG(22:0/24:0/22:5(7Z,10Z,13Z,16Z,19Z)) (SMP19630); De Novo Triacylglycerol Biosynthesis TG(22:0/24:0/22:6(4Z,7Z,10Z,13Z,16Z,19Z)) (SMP19631); De Novo Triacylglycerol Biosynthesis TG(22:0/24:0/24:0) (SMP19611); De Novo Triacylglycerol Biosynthesis TG(22:0/24:0/24:1(15Z)) (SMP19619); De Novo Triacylglycerol Biosynthesis TG(22:0/24:1(15Z)/14:1(9Z)) (SMP19788); De Novo Triacylglycerol Biosynthesis TG(22:0/24:1(15Z)/16:1(9Z)) (SMP19789); De Novo Triacylglycerol Biosynthesis TG(22:0/24:1(15Z)/18:1(11Z)) (SMP19790); De Novo Triacylglycerol Biosynthesis TG(22:0/24:1(15Z)/18:1(9Z)) (SMP19791); De Novo Triacylglycerol Biosynthesis TG(22:0/24:1(15Z)/18:2(9Z,12Z)) (SMP19796); De Novo Triacylglycerol Biosynthesis TG(22:0/24:1(15Z)/18:3(6Z,9Z,12Z)) (SMP19797); De Novo Triacylglycerol Biosynthesis TG(22:0/24:1(15Z)/18:3(9Z,12Z,15Z)) (SMP19802); De Novo Triacylglycerol Biosynthesis TG(22:0/24:1(15Z)/18:4(6Z,9Z,12Z,15Z)) (SMP19803); De Novo Triacylglycerol Biosynthesis TG(22:0/24:1(15Z)/20:1(11Z)) (SMP19792); De Novo Triacylglycerol Biosynthesis TG(22:0/24:1(15Z)/20:2(11Z,14Z)) (SMP36315); De Novo Triacylglycerol Biosynthesis TG(22:0/24:1(15Z)/20:3(5Z,8Z,11Z)) (SMP19793); De Novo Triacylglycerol Biosynthesis TG(22:0/24:1(15Z)/20:3(8Z,11Z,14Z)) (SMP36316); De Novo Triacylglycerol Biosynthesis TG(22:0/24:1(15Z)/20:4(5Z,8Z,11Z,14Z)) (SMP19798); De Novo Triacylglycerol Biosynthesis TG(22:0/24:1(15Z)/20:4(8Z,11Z,14Z,17Z)) (SMP19804); De Novo Triacylglycerol Biosynthesis TG(22:0/24:1(15Z)/20:5(5Z,8Z,11Z,14Z,17Z)) (SMP19805); De Novo Triacylglycerol Biosynthesis TG(22:0/24:1(15Z)/22:0) (SMP19786); De Novo Triacylglycerol Biosynthesis TG(22:0/24:1(15Z)/22:1(13Z)) (SMP19794); De Novo Triacylglycerol Biosynthesis TG(22:0/24:1(15Z)/22:2(13Z,16Z)) (SMP19799); De Novo Triacylglycerol Biosynthesis TG(22:0/24:1(15Z)/22:4(7Z,10Z,13Z,16Z)) (SMP19800); De Novo Triacylglycerol Biosynthesis TG(22:0/24:1(15Z)/22:5(4Z,7Z,10Z,13Z,16Z)) (SMP19801); De Novo Triacylglycerol Biosynthesis TG(22:0/24:1(15Z)/22:5(7Z,10Z,13Z,16Z,19Z)) (SMP19806); De Novo Triacylglycerol Biosynthesis TG(22:0/24:1(15Z)/22:6(4Z,7Z,10Z,13Z,16Z,19Z)) (SMP19807); De Novo Triacylglycerol Biosynthesis TG(22:0/24:1(15Z)/24:0) (SMP19787); De Novo Triacylglycerol Biosynthesis TG(22:0/24:1(15Z)/24:1(15Z)) (SMP19795); De Novo Triacylglycerol Biosynthesis TG(22:0/8:0/10:0) (SMP26513); De Novo Triacylglycerol Biosynthesis TG(22:0/8:0/12:0) (SMP26582); De Novo Triacylglycerol Biosynthesis TG(22:0/8:0/13:0) (SMP26624); De Novo Triacylglycerol Biosynthesis TG(22:0/8:0/14:0) (SMP26515); De Novo Triacylglycerol Biosynthesis TG(22:0/8:0/15:0) (SMP26604); De Novo Triacylglycerol Biosynthesis TG(22:0/8:0/16:0) (SMP26537); De Novo Triacylglycerol Biosynthesis TG(22:0/8:0/17:0) (SMP26536); De Novo Triacylglycerol Biosynthesis TG(22:0/8:0/18:0) (SMP26561); De Novo Triacylglycerol Biosynthesis TG(22:0/8:0/19:0) (SMP26608); De Novo Triacylglycerol Biosynthesis TG(22:0/8:0/20:0) (SMP26590); De Novo Triacylglycerol Biosynthesis TG(22:0/8:0/21:0) (SMP26517); De Novo Triacylglycerol Biosynthesis TG(22:0/8:0/8:0) (SMP26542); De Novo Triacylglycerol Biosynthesis TG(22:0/8:0/a-13:0) (SMP36317); De Novo Triacylglycerol Biosynthesis TG(22:0/8:0/a-15:0) (SMP36318); De Novo Triacylglycerol Biosynthesis TG(22:0/8:0/a-17:0) (SMP36319); De Novo Triacylglycerol Biosynthesis TG(22:0/8:0/a-21:0) (SMP36320); De Novo Triacylglycerol Biosynthesis TG(22:0/8:0/a-25:0) (SMP36321); De Novo Triacylglycerol Biosynthesis TG(22:0/8:0/i-12:0) (SMP36322); De Novo Triacylglycerol Biosynthesis TG(22:0/8:0/i-13:0) (SMP36323); De Novo Triacylglycerol Biosynthesis TG(22:0/8:0/i-14:0) (SMP36324); De Novo Triacylglycerol Biosynthesis TG(22:0/8:0/i-15:0) (SMP36325); De Novo Triacylglycerol Biosynthesis TG(22:0/8:0/i-16:0) (SMP36326); De Novo Triacylglycerol Biosynthesis TG(22:0/8:0/i-17:0) (SMP36327); De Novo Triacylglycerol Biosynthesis TG(22:0/8:0/i-18:0) (SMP36328); De Novo Triacylglycerol Biosynthesis TG(22:0/8:0/i-19:0) (SMP36329); De Novo Triacylglycerol Biosynthesis TG(22:0/8:0/i-20:0) (SMP36330); De Novo Triacylglycerol Biosynthesis TG(22:0/8:0/i-21:0) (SMP36331); De Novo Triacylglycerol Biosynthesis TG(22:0/8:0/i-22:0) (SMP36332); De Novo Triacylglycerol Biosynthesis TG(22:0/8:0/i-24:0) (SMP36333); De Novo Triacylglycerol Biosynthesis TG(22:0/a-13:0/10:0) (SMP36334); De Novo Triacylglycerol Biosynthesis TG(22:0/a-13:0/12:0) (SMP36335); De Novo Triacylglycerol Biosynthesis TG(22:0/a-13:0/13:0) (SMP36336); De Novo Triacylglycerol Biosynthesis TG(22:0/a-13:0/14:0) (SMP36337); De Novo Triacylglycerol Biosynthesis TG(22:0/a-13:0/15:0) (SMP36338); De Novo Triacylglycerol Biosynthesis TG(22:0/a-13:0/16:0) (SMP36339); De Novo Triacylglycerol Biosynthesis TG(22:0/a-13:0/17:0) (SMP36340); De Novo Triacylglycerol Biosynthesis TG(22:0/a-13:0/18:0) (SMP36341); De Novo Triacylglycerol Biosynthesis TG(22:0/a-13:0/19:0) (SMP36342); De Novo Triacylglycerol Biosynthesis TG(22:0/a-13:0/20:0) (SMP36343); De Novo Triacylglycerol Biosynthesis TG(22:0/a-13:0/21:0) (SMP36344); De Novo Triacylglycerol Biosynthesis TG(22:0/a-13:0/8:0) (SMP36345); De Novo Triacylglycerol Biosynthesis TG(22:0/a-13:0/a-13:0) (SMP36346); De Novo Triacylglycerol Biosynthesis TG(22:0/a-13:0/a-15:0) (SMP36347); De Novo Triacylglycerol Biosynthesis TG(22:0/a-13:0/a-17:0) (SMP36348); De Novo Triacylglycerol Biosynthesis TG(22:0/a-13:0/a-21:0) (SMP36349); De Novo Triacylglycerol Biosynthesis TG(22:0/a-13:0/a-25:0) (SMP36350); De Novo Triacylglycerol Biosynthesis TG(22:0/a-13:0/i-12:0) (SMP36351); De Novo Triacylglycerol Biosynthesis TG(22:0/a-13:0/i-13:0) (SMP36352); De Novo Triacylglycerol Biosynthesis TG(22:0/a-13:0/i-14:0) (SMP36353); De Novo Triacylglycerol Biosynthesis TG(22:0/a-13:0/i-15:0) (SMP36354); De Novo Triacylglycerol Biosynthesis TG(22:0/a-13:0/i-16:0) (SMP36355); De Novo Triacylglycerol Biosynthesis TG(22:0/a-13:0/i-17:0) (SMP36356); De Novo Triacylglycerol Biosynthesis TG(22:0/a-13:0/i-18:0) (SMP36357); De Novo Triacylglycerol Biosynthesis TG(22:0/a-13:0/i-19:0) (SMP36358); De Novo Triacylglycerol Biosynthesis TG(22:0/a-13:0/i-20:0) (SMP36359); De Novo Triacylglycerol Biosynthesis TG(22:0/a-13:0/i-21:0) (SMP36360); De Novo Triacylglycerol Biosynthesis TG(22:0/a-13:0/i-22:0) (SMP36361); De Novo Triacylglycerol Biosynthesis TG(22:0/a-13:0/i-24:0) (SMP36362); De Novo Triacylglycerol Biosynthesis TG(22:0/a-15:0/10:0) (SMP36363); De Novo Triacylglycerol Biosynthesis TG(22:0/a-15:0/12:0) (SMP36364); De Novo Triacylglycerol Biosynthesis TG(22:0/a-15:0/13:0) (SMP36365); De Novo Triacylglycerol Biosynthesis TG(22:0/a-15:0/14:0) (SMP36366); De Novo Triacylglycerol Biosynthesis TG(22:0/a-15:0/15:0) (SMP36367); De Novo Triacylglycerol Biosynthesis TG(22:0/a-15:0/16:0) (SMP36368); De Novo Triacylglycerol Biosynthesis TG(22:0/a-15:0/17:0) (SMP36369); De Novo Triacylglycerol Biosynthesis TG(22:0/a-15:0/18:0) (SMP36370); De Novo Triacylglycerol Biosynthesis TG(22:0/a-15:0/19:0) (SMP36371); De Novo Triacylglycerol Biosynthesis TG(22:0/a-15:0/20:0) (SMP36372); De Novo Triacylglycerol Biosynthesis TG(22:0/a-15:0/21:0) (SMP36373); De Novo Triacylglycerol Biosynthesis TG(22:0/a-15:0/8:0) (SMP36374); De Novo Triacylglycerol Biosynthesis TG(22:0/a-15:0/a-13:0) (SMP36375); De Novo Triacylglycerol Biosynthesis TG(22:0/a-15:0/a-15:0) (SMP36376); De Novo Triacylglycerol Biosynthesis TG(22:0/a-15:0/a-17:0) (SMP36377); De Novo Triacylglycerol Biosynthesis TG(22:0/a-15:0/a-21:0) (SMP36378); De Novo Triacylglycerol Biosynthesis TG(22:0/a-15:0/a-25:0) (SMP36379); De Novo Triacylglycerol Biosynthesis TG(22:0/a-15:0/i-12:0) (SMP36380); De Novo Triacylglycerol Biosynthesis TG(22:0/a-15:0/i-13:0) (SMP36381); De Novo Triacylglycerol Biosynthesis TG(22:0/a-15:0/i-14:0) (SMP36382); De Novo Triacylglycerol Biosynthesis TG(22:0/a-15:0/i-15:0) (SMP36383); De Novo Triacylglycerol Biosynthesis TG(22:0/a-15:0/i-16:0) (SMP36384); De Novo Triacylglycerol Biosynthesis TG(22:0/a-15:0/i-17:0) (SMP36385); De Novo Triacylglycerol Biosynthesis TG(22:0/a-15:0/i-18:0) (SMP36386); De Novo Triacylglycerol Biosynthesis TG(22:0/a-15:0/i-19:0) (SMP36387); De Novo Triacylglycerol Biosynthesis TG(22:0/a-15:0/i-20:0) (SMP36388); De Novo Triacylglycerol Biosynthesis TG(22:0/a-15:0/i-21:0) (SMP36389); De Novo Triacylglycerol Biosynthesis TG(22:0/a-15:0/i-22:0) (SMP36390); De Novo Triacylglycerol Biosynthesis TG(22:0/a-15:0/i-24:0) (SMP36391); De Novo Triacylglycerol Biosynthesis TG(22:0/a-17:0/10:0) (SMP36392); De Novo Triacylglycerol Biosynthesis TG(22:0/a-17:0/12:0) (SMP36393); De Novo Triacylglycerol Biosynthesis TG(22:0/a-17:0/13:0) (SMP36394); De Novo Triacylglycerol Biosynthesis TG(22:0/a-17:0/14:0) (SMP36395); De Novo Triacylglycerol Biosynthesis TG(22:0/a-17:0/15:0) (SMP36396); De Novo Triacylglycerol Biosynthesis TG(22:0/a-17:0/16:0) (SMP36397); De Novo Triacylglycerol Biosynthesis TG(22:0/a-17:0/17:0) (SMP36398); De Novo Triacylglycerol Biosynthesis TG(22:0/a-17:0/18:0) (SMP36399); De Novo Triacylglycerol Biosynthesis TG(22:0/a-17:0/19:0) (SMP36400); De Novo Triacylglycerol Biosynthesis TG(22:0/a-17:0/20:0) (SMP36401); De Novo Triacylglycerol Biosynthesis TG(22:0/a-17:0/21:0) (SMP36402); De Novo Triacylglycerol Biosynthesis TG(22:0/a-17:0/8:0) (SMP36403); De Novo Triacylglycerol Biosynthesis TG(22:0/a-17:0/a-13:0) (SMP36404); De Novo Triacylglycerol Biosynthesis TG(22:0/a-17:0/a-15:0) (SMP36405)